A KEGG organism pathway
Organism: Methylomonas sp. EFPC3 (Prokaryotes > Bacteria > other Gammaproteobacteria > Methylomonas)
The steps and any description are KEGG's general ones. This genome's genes are matched to them by orthology.
Only part of this genome's gene assignments is listed here.

Reactions:
  Acetyl-CoA <=> Acetyl phosphate. Acetyl-CoA + Orthophosphate <=> CoA + Acetyl phosphate (R00230, EC 2.3.1.8). Catalysed by phosphate acetyltransferase: pta (PL263_00440).
  L-Alanine <=> Pyruvate. L-Alanine + NAD+ + H2O <=> Pyruvate + Ammonia + NADH + H+ (R00396, EC 1.4.1.1). Catalysed by alanine dehydrogenase: ald (PL263_03895).

Name of this pathway: Taurine and hypotaurine metabolism - Methylomonas sp. EFPC3
KEGG pathway meec00430
Class: Metabolism > Metabolism of other amino acids

Modules complete in this genome:
  Phosphate acetyltransferase-acetate kinase pathway, acetyl-CoA => acetate (M00579)
